unknown_taxon_SEED_model (freiburgermsu/CommScores): Transport (part 2 of 2)
Organism: an organism or community that the file does not name
178 reactions and 544 genes.
The model file names no subsystems; reactions are grouped by the subsystem or pathway that their identifiers have in BiGG, VMH, KEGG or MetaCyc, so a group may be only a fragment of its pathway.

reaction | equation | compartment | EC | gene rule | PMID
Proton sodium antiport | H+ [cytosol] + Na+ [extracellular] <=> H+ [extracellular] + Na+ [cytosol] | several | - | (PR2_S17_assembly.RAST.CDS.4661 or PR2_S17_assembly.RAST.CDS.4661_mRNA) or (PR2_S17_assembly.RAST.CDS.3736 or PR2_S17_assembly.RAST.CDS.3736_mRNA) | -
Tetradecanoate transport via proton symport | H+ [extracellular] + Myristic acid [extracellular] <=> H+ [cytosol] + Myristic acid [cytosol] | several | - | PR2_S17_assembly.RAST.CDS.105 or PR2_S17_assembly.RAST.CDS.105_mRNA or PR2_S17_assembly.RAST.CDS.4748 or PR2_S17_assembly.RAST.CDS.4748_mRNA | -
D glucarate transport via proton symport reversible | H+ [extracellular] + D-Glucarate [extracellular] <=> H+ [cytosol] + D-Glucarate [cytosol] | several | 2.A.3.1.- | PR2_S17_assembly.RAST.CDS.2937 | -
phosphonate transporting ATPase | H2O [cytosol] + ATP [cytosol] + Phosphonate [extracellular] => ADP [cytosol] + Phosphate [cytosol] + H+ [cytosol] + Phosphonate [cytosol] | several | 3.6.3.28, 7.3.2.2 | PR2_S17_assembly.RAST.CDS.2228 or PR2_S17_assembly.RAST.CDS.2228_mRNA | -
manganese transport in via proton symport | Mn2+ [extracellular] + H+ [extracellular] => Mn2+ [cytosol] + H+ [cytosol] | several | 2.A.55.-.- | PR2_S17_assembly.RAST.CDS.2808 or PR2_S17_assembly.RAST.CDS.2808_mRNA | -
Guanosine ion-coupled transport | H+ [extracellular] + Guanosine [extracellular] <=> H+ [cytosol] + Guanosine [cytosol] | several | - | PR2_S17_assembly.RAST.CDS.4815 or PR2_S17_assembly.RAST.CDS.4815_mRNA | -
L-methionine S-oxide transport via ABC system | H2O [cytosol] + ATP [cytosol] + L-Methionine S-oxide [extracellular] => ADP [cytosol] + Phosphate [cytosol] + H+ [cytosol] + L-Methionine S-oxide [cytosol] | several | - | (PR2_S17_assembly.RAST.CDS.1737 or PR2_S17_assembly.RAST.CDS.1737_mRNA or PR2_S17_assembly.RAST.CDS.3439 or PR2_S17_assembly.RAST.CDS.3439_mRNA or PR2_S17_assembly.RAST.CDS.3452 or PR2_S17_assembly.RAST.CDS.3452_mRNA or PR2_S17_assembly.RAST.CDS.898 or PR2_S17_assembly.RAST.CDS.898_mRNA) and (PR2_S17_assembly.RAST.CDS.1634 or PR2_S17_assembly.RAST.CDS.1634_mRNA) and (PR2_S17_assembly.RAST.CDS.1735 or PR2_S17_assembly.RAST.CDS.1735_mRNA or PR2_S17_assembly.RAST.CDS.3450 or PR2_S17_assembly.RAST.CDS.3450_mRNA or PR2_S17_assembly.RAST.CDS.897 or PR2_S17_assembly.RAST.CDS.897_mRNA) | -
Transport of a ketoglutarate extracellular | 2-Oxoglutarate [extracellular] + H+ [extracellular] <=> 2-Oxoglutarate [cytosol] + H+ [cytosol] | several | 2.A.1.6.- | PR2_S17_assembly.RAST.CDS.5208 or PR2_S17_assembly.RAST.CDS.5208_mRNA | -
ethanolamine transport in/out via proton symport | H+ [extracellular] + Aminoethanol [extracellular] <=> H+ [cytosol] + Aminoethanol [cytosol] | several | 2.A.3.5.- | PR2_S17_assembly.RAST.CDS.4012 or PR2_S17_assembly.RAST.CDS.4012_mRNA or PR2_S17_assembly.RAST.CDS.4950 or PR2_S17_assembly.RAST.CDS.4950_mRNA | -
D-malate transport in via proton symport | H+ [extracellular] + D-Malate [extracellular] <=> H+ [cytosol] + D-Malate [cytosol] | several | - | PR2_S17_assembly.RAST.CDS.4701 or PR2_S17_assembly.RAST.CDS.4701_mRNA | -
D glucose transport via PEP Pyr PTS | D-Glucose [extracellular] + Phosphoenolpyruvate [cytosol] => Pyruvate [cytosol] + D-glucose-6-phosphate [cytosol] | several | - | (PR2_S17_assembly.RAST.CDS.2894 or PR2_S17_assembly.RAST.CDS.3203 or PR2_S17_assembly.RAST.CDS.5328) and (PR2_S17_assembly.RAST.CDS.2894 or PR2_S17_assembly.RAST.CDS.3203 or PR2_S17_assembly.RAST.CDS.5328) and PR2_S17_assembly.RAST.CDS.3203 | -
nitrate transport in via proton symport | H+ [extracellular] + Nitrate [extracellular] => H+ [cytosol] + Nitrate [cytosol] | several | - | PR2_S17_assembly.RAST.CDS.2180 or PR2_S17_assembly.RAST.CDS.2180_mRNA | -
Nitrate reductase cytochrome-c type (2 protons translocated) | 3 H+ [extracellular] + Nitrate [cytosol] + Cytochrome c2+ [cytosol] => H2O [cytosol] + Nitrite [cytosol] + Cytochrome c3+ [cytosol] | several | - | PR2_S17_assembly.RAST.CDS.2184 or PR2_S17_assembly.RAST.CDS.2184_mRNA | -
cytochrome-c reductase (ubiquinol: 2 protons) | Ubiquinol-8 [cytosol] + 2 Cytochrome c3+ [cytosol] => 2 H+ [extracellular] + Ubiquinone-8 [cytosol] + 2 Cytochrome c2+ [cytosol] | several | - | (PR2_S17_assembly.RAST.CDS.5174 or PR2_S17_assembly.RAST.CDS.5174_mRNA) and (PR2_S17_assembly.RAST.CDS.5173 or PR2_S17_assembly.RAST.CDS.5173_mRNA) | -
cytochrome c oxidase 2 protons translocated | 0.5 O2 [cytosol] + 4 H+ [cytosol] + 3 Cytochrome c2+ [cytosol] <=> H2O [cytosol] + 2 H+ [extracellular] + 3 Cytochrome c3+ [cytosol] | several | - | (PR2_S17_assembly.RAST.CDS.4568 or PR2_S17_assembly.RAST.CDS.4568_mRNA) and (PR2_S17_assembly.RAST.CDS.905 or PR2_S17_assembly.RAST.CDS.905_mRNA) and (PR2_S17_assembly.RAST.CDS.907 or PR2_S17_assembly.RAST.CDS.907_mRNA) and (PR2_S17_assembly.RAST.CDS.4570 or PR2_S17_assembly.RAST.CDS.4570_mRNA) and (PR2_S17_assembly.RAST.CDS.4569 or PR2_S17_assembly.RAST.CDS.4569_mRNA) and (PR2_S17_assembly.RAST.CDS.4567 or PR2_S17_assembly.RAST.CDS.4567_mRNA) and (PR2_S17_assembly.RAST.CDS.908 or PR2_S17_assembly.RAST.CDS.908_mRNA) | -
sul00010 c | Formate [cytosol] + 3 H+ [cytosol] + 2 Cytochrome c3+ [cytosol] => CO2 [cytosol] + H+ [extracellular] + 2 Cytochrome c2+ [cytosol] | several | - | (PR2_S17_assembly.RAST.CDS.14 or PR2_S17_assembly.RAST.CDS.14_mRNA) and PR2_S17_assembly.RAST.CDS.15 and (PR2_S17_assembly.RAST.CDS.12 or PR2_S17_assembly.RAST.CDS.12_mRNA) | -
Nitrate reductase (Menaquinol-8) (periplasm) | H+ [extracellular] + Nitrate [cytosol] + Menaquinol 8 [cytosol] => H2O [cytosol] + Nitrite [cytosol] + Menaquinone 8 [cytosol] | several | - | PR2_S17_assembly.RAST.CDS.2184 or PR2_S17_assembly.RAST.CDS.2184_mRNA | -
Nitrate reductase (Ubiquinol-8) (periplasm) | H+ [extracellular] + Nitrate [cytosol] + Ubiquinol-8 [cytosol] => H2O [cytosol] + Nitrite [cytosol] + Ubiquinone-8 [cytosol] | several | 1.7.99.4 | PR2_S17_assembly.RAST.CDS.2184 or PR2_S17_assembly.RAST.CDS.2184_mRNA | -
phosphate transport inout via three Na plus symporter | Phosphate [extracellular] + 3 Na+ [extracellular] => Phosphate [cytosol] + 3 Na+ [cytosol] | several | 2.A.58.-.- | PR2_S17_assembly.RAST.CDS.3643 or PR2_S17_assembly.RAST.CDS.3643_mRNA or PR2_S17_assembly.RAST.CDS.865 or PR2_S17_assembly.RAST.CDS.865_mRNA | -
Carnitine-ABC transport | H2O [cytosol] + ATP [cytosol] + Carnitine [extracellular] => ADP [cytosol] + Phosphate [cytosol] + H+ [cytosol] + Carnitine [cytosol] | several | - | PR2_S17_assembly.RAST.CDS.1495 or PR2_S17_assembly.RAST.CDS.1495_mRNA or PR2_S17_assembly.RAST.CDS.3600 or PR2_S17_assembly.RAST.CDS.3600_mRNA | -
ATP phosphohydrolase polar amino acid importing | H2O [cytosol] + ATP [cytosol] + L-Arginine [extracellular] => ADP [cytosol] + Phosphate [cytosol] + L-Arginine [cytosol] + H+ [cytosol] | several | 3.6.3.21, 3.A.1.3.- | (PR2_S17_assembly.RAST.CDS.3055 or PR2_S17_assembly.RAST.CDS.3055_mRNA or PR2_S17_assembly.RAST.CDS.4464 or PR2_S17_assembly.RAST.CDS.4464_mRNA or PR2_S17_assembly.RAST.CDS.578 or PR2_S17_assembly.RAST.CDS.578_mRNA) and (PR2_S17_assembly.RAST.CDS.2769 or PR2_S17_assembly.RAST.CDS.2769_mRNA) and (PR2_S17_assembly.RAST.CDS.4465 or PR2_S17_assembly.RAST.CDS.4465_mRNA or PR2_S17_assembly.RAST.CDS.579 or PR2_S17_assembly.RAST.CDS.579_mRNA) and (PR2_S17_assembly.RAST.CDS.4467 or PR2_S17_assembly.RAST.CDS.4467_mRNA or PR2_S17_assembly.RAST.CDS.4526 or PR2_S17_assembly.RAST.CDS.4526_mRNA or PR2_S17_assembly.RAST.CDS.5074 or PR2_S17_assembly.RAST.CDS.5074_mRNA or PR2_S17_assembly.RAST.CDS.582 or PR2_S17_assembly.RAST.CDS.582_mRNA) and (PR2_S17_assembly.RAST.CDS.4466 or PR2_S17_assembly.RAST.CDS.4466_mRNA or PR2_S17_assembly.RAST.CDS.580 or PR2_S17_assembly.RAST.CDS.580_mRNA) | -
monosaccharide transporting ATPase | H2O [cytosol] + ATP [cytosol] + D-Ribose [extracellular] => ADP [cytosol] + Phosphate [cytosol] + H+ [cytosol] + D-Ribose [cytosol] | several | 3.6.3.17 | (PR2_S17_assembly.RAST.CDS.1991 or PR2_S17_assembly.RAST.CDS.1991_mRNA) and (PR2_S17_assembly.RAST.CDS.1992 or PR2_S17_assembly.RAST.CDS.1992_mRNA) and (PR2_S17_assembly.RAST.CDS.1987 or PR2_S17_assembly.RAST.CDS.1987_mRNA) and (PR2_S17_assembly.RAST.CDS.1990 or PR2_S17_assembly.RAST.CDS.1990_mRNA) | -
sulfoacetate transport via ABC system | H2O [cytosol] + ATP [cytosol] + Sulfoacetate [extracellular] => ADP [cytosol] + Phosphate [cytosol] + H+ [cytosol] + Sulfoacetate [cytosol] | several | - | (PR2_S17_assembly.RAST.CDS.1313 or PR2_S17_assembly.RAST.CDS.1313_mRNA) and (PR2_S17_assembly.RAST.CDS.1312 or PR2_S17_assembly.RAST.CDS.1312_mRNA) and (PR2_S17_assembly.RAST.CDS.1310 or PR2_S17_assembly.RAST.CDS.1310_mRNA) | -
magnesium transport in/out via permease (no H+) | Mg [cytosol] <=> Mg [extracellular] | several | 1.A.35.-.- | PR2_S17_assembly.RAST.CDS.2190 or PR2_S17_assembly.RAST.CDS.2190_mRNA or PR2_S17_assembly.RAST.CDS.2257 or PR2_S17_assembly.RAST.CDS.2257_mRNA or PR2_S17_assembly.RAST.CDS.4441 or PR2_S17_assembly.RAST.CDS.4441_mRNA | -
TYRt6 | H+ [extracellular] + L-Tyrosine [extracellular] <=> H+ [cytosol] + L-Tyrosine [cytosol] | several | 2.A.3.1.- | PR2_S17_assembly.RAST.CDS.2786 or PR2_S17_assembly.RAST.CDS.2786_mRNA or PR2_S17_assembly.RAST.CDS.4102 or PR2_S17_assembly.RAST.CDS.4102_mRNA | -
nonpolar amino acid transporting ATPase | H2O [cytosol] + ATP [cytosol] + L-Isoleucine [extracellular] => ADP [cytosol] + Phosphate [cytosol] + H+ [cytosol] + L-Isoleucine [cytosol] | several | 3.6.3.22 | (PR2_S17_assembly.RAST.CDS.4651 or PR2_S17_assembly.RAST.CDS.4651_mRNA) and (PR2_S17_assembly.RAST.CDS.4650 or PR2_S17_assembly.RAST.CDS.4650_mRNA) and (PR2_S17_assembly.RAST.CDS.4648 or PR2_S17_assembly.RAST.CDS.4648_mRNA) and (PR2_S17_assembly.RAST.CDS.4649 or PR2_S17_assembly.RAST.CDS.4649_mRNA) and (PR2_S17_assembly.RAST.CDS.4647 or PR2_S17_assembly.RAST.CDS.4647_mRNA) | -
Vitamin ABC transport | H2O [cytosol] + ATP [cytosol] + Vitamin B12 [extracellular] => ADP [cytosol] + Phosphate [cytosol] + H+ [cytosol] + Vitamin B12 [cytosol] | several | - | PR2_S17_assembly.RAST.CDS.4907 | -
methanesulfonate transport via ABC system | H2O [cytosol] + ATP [cytosol] + methanesulfonate [extracellular] => ADP [cytosol] + Phosphate [cytosol] + H+ [cytosol] + methanesulfonate [cytosol] | several | - | (PR2_S17_assembly.RAST.CDS.1313 or PR2_S17_assembly.RAST.CDS.1313_mRNA) and (PR2_S17_assembly.RAST.CDS.1312 or PR2_S17_assembly.RAST.CDS.1312_mRNA) and (PR2_S17_assembly.RAST.CDS.1310 or PR2_S17_assembly.RAST.CDS.1310_mRNA) | -
Uracil permease | H+ [extracellular] + Uracil [extracellular] <=> H+ [cytosol] + Uracil [cytosol] | several | 2.A.40.-.- | (PR2_S17_assembly.RAST.CDS.3593 or PR2_S17_assembly.RAST.CDS.3593_mRNA or PR2_S17_assembly.RAST.CDS.3684 or PR2_S17_assembly.RAST.CDS.3684_mRNA) or PR2_S17_assembly.RAST.CDS.5110 or PR2_S17_assembly.RAST.CDS.5110 | -
ATP phosphohydrolase polar amino acid importing | H2O [cytosol] + ATP [cytosol] + L-Glutamine [extracellular] => ADP [cytosol] + Phosphate [cytosol] + L-Glutamine [cytosol] + H+ [cytosol] | several | 3.6.3.21, 7.4.2.1 | PR2_S17_assembly.RAST.CDS.1266 or PR2_S17_assembly.RAST.CDS.1266_mRNA | -
nonpolar amino acid transporting ATPase | H2O [cytosol] + ATP [cytosol] + L-Valine [extracellular] => ADP [cytosol] + Phosphate [cytosol] + H+ [cytosol] + L-Valine [cytosol] | several | 3.6.3.22 | (PR2_S17_assembly.RAST.CDS.4651 or PR2_S17_assembly.RAST.CDS.4651_mRNA) and (PR2_S17_assembly.RAST.CDS.4650 or PR2_S17_assembly.RAST.CDS.4650_mRNA) and (PR2_S17_assembly.RAST.CDS.4648 or PR2_S17_assembly.RAST.CDS.4648_mRNA) and (PR2_S17_assembly.RAST.CDS.4649 or PR2_S17_assembly.RAST.CDS.4649_mRNA) and (PR2_S17_assembly.RAST.CDS.4647 or PR2_S17_assembly.RAST.CDS.4647_mRNA) | -
Octadecanoate transport via proton symport | H+ [extracellular] + ocdca [extracellular] <=> H+ [cytosol] + ocdca [cytosol] | several | - | PR2_S17_assembly.RAST.CDS.105 or PR2_S17_assembly.RAST.CDS.105_mRNA or PR2_S17_assembly.RAST.CDS.4748 or PR2_S17_assembly.RAST.CDS.4748_mRNA | -
Potassium uptake | K+ [cytosol] => K+ [extracellular] | several | 1.A.1.-.- | PR2_S17_assembly.RAST.CDS.4781 | -
PHEt6 | L-Phenylalanine [extracellular] + H+ [extracellular] <=> L-Phenylalanine [cytosol] + H+ [cytosol] | several | 2.A.3.1.- | ((PR2_S17_assembly.RAST.CDS.2786 or PR2_S17_assembly.RAST.CDS.2786_mRNA or PR2_S17_assembly.RAST.CDS.4102 or PR2_S17_assembly.RAST.CDS.4102_mRNA) and (PR2_S17_assembly.RAST.CDS.2793 or PR2_S17_assembly.RAST.CDS.2793_mRNA)) or (PR2_S17_assembly.RAST.CDS.2786 or PR2_S17_assembly.RAST.CDS.2786_mRNA or PR2_S17_assembly.RAST.CDS.4102 or PR2_S17_assembly.RAST.CDS.4102_mRNA) | -
Maltose permease MAL31 | H+ [extracellular] + L-Malate [extracellular] <=> H+ [cytosol] + L-Malate [cytosol] | several | 2.A.56.-.- | PR2_S17_assembly.RAST.CDS.2662 or PR2_S17_assembly.RAST.CDS.2662_mRNA | -
D-Glucose-ABC transport | H2O [cytosol] + ATP [cytosol] + D-Glucose [extracellular] => ADP [cytosol] + Phosphate [cytosol] + D-Glucose [cytosol] + H+ [cytosol] | several | 7.5.2.- | PR2_S17_assembly.RAST.CDS.4388 or PR2_S17_assembly.RAST.CDS.4388_mRNA | -
Glucose dehydrogenase (ubiquinone-8 as acceptor) (periplasm) | H2O [cytosol] + D-Glucose [cytosol] + Ubiquinone-8 [extracellular] => H+ [cytosol] + GLCN [cytosol] + Ubiquinol-8 [extracellular] | several | - | PR2_S17_assembly.RAST.CDS.3214 or PR2_S17_assembly.RAST.CDS.3214_mRNA | -
adenine transport in via proton symport | H+ [extracellular] + Adenine [extracellular] <=> H+ [cytosol] + Adenine [cytosol] | several | - | PR2_S17_assembly.RAST.CDS.4815 or PR2_S17_assembly.RAST.CDS.4815_mRNA | -
L-cystine transport via ABC system | H2O [cytosol] + ATP [cytosol] + L-Cystine [extracellular] => ADP [cytosol] + Phosphate [cytosol] + H+ [cytosol] + L-Cystine [cytosol] | several | 3.A.1.3.- | (PR2_S17_assembly.RAST.CDS.3458 or PR2_S17_assembly.RAST.CDS.3458_mRNA) and (PR2_S17_assembly.RAST.CDS.3457 or PR2_S17_assembly.RAST.CDS.3457_mRNA) and (PR2_S17_assembly.RAST.CDS.3459 or PR2_S17_assembly.RAST.CDS.3459_mRNA) | -
Adenosylcobalamin transport via ABC system (periplasm) | H2O [cytosol] + ATP [cytosol] + Calomide [extracellular] => ADP [cytosol] + Phosphate [cytosol] + H+ [cytosol] + Calomide [cytosol] | several | 3.6.3.33 | PR2_S17_assembly.RAST.CDS.4907 | -
D-alanyl-D-alanine (DalaDala) transport via ABC system (periplasm) | H2O [cytosol] + ATP [cytosol] + Ala-Ala [extracellular] => ADP [cytosol] + Phosphate [cytosol] + H+ [cytosol] + Ala-Ala [cytosol] | several | 3.6.3.23 | PR2_S17_assembly.RAST.CDS.2919 and PR2_S17_assembly.RAST.CDS.2917 and (PR2_S17_assembly.RAST.CDS.2920 or PR2_S17_assembly.RAST.CDS.2922 or PR2_S17_assembly.RAST.CDS.2923 or PR2_S17_assembly.RAST.CDS.2924) and PR2_S17_assembly.RAST.CDS.2918 and PR2_S17_assembly.RAST.CDS.2916 | -
choline transport via proton symport (periplasm) | H+ [extracellular] + Choline [extracellular] <=> H+ [cytosol] + Choline [cytosol] | several | - | PR2_S17_assembly.RAST.CDS.1484 or PR2_S17_assembly.RAST.CDS.1484_mRNA or PR2_S17_assembly.RAST.CDS.3462 or PR2_S17_assembly.RAST.CDS.3462_mRNA | -
iron (II) transport via diffusion (extracellular to periplasm) | Fe2+ [cytosol] <=> Fe2+ [extracellular] | several | - | PR2_S17_assembly.RAST.CDS.3759 or PR2_S17_assembly.RAST.CDS.3759_mRNA | -
NAD(P) transhydrogenase (periplasm) | NADH [cytosol] + NADP [cytosol] + 2 H+ [extracellular] => NAD [cytosol] + NADPH [cytosol] + 2 H+ [cytosol] | several | 1.6.1.1 | (PR2_S17_assembly.RAST.CDS.1 or PR2_S17_assembly.RAST.CDS.1_mRNA or PR2_S17_assembly.RAST.CDS.5672 or PR2_S17_assembly.RAST.CDS.5672_mRNA or PR2_S17_assembly.RAST.CDS.5704 or PR2_S17_assembly.RAST.CDS.5704_mRNA or PR2_S17_assembly.RAST.CDS.855 or PR2_S17_assembly.RAST.CDS.855_mRNA) and (PR2_S17_assembly.RAST.CDS.2095 or PR2_S17_assembly.RAST.CDS.2095_mRNA) and (PR2_S17_assembly.RAST.CDS.5673 or PR2_S17_assembly.RAST.CDS.5673_mRNA or PR2_S17_assembly.RAST.CDS.5693 or PR2_S17_assembly.RAST.CDS.5693_mRNA) and (PR2_S17_assembly.RAST.CDS.5674 or PR2_S17_assembly.RAST.CDS.5674_mRNA or PR2_S17_assembly.RAST.CDS.5692 or PR2_S17_assembly.RAST.CDS.5692_mRNA) | -
K plus importing ATPase | H2O [cytosol] + ATP [cytosol] + K+ [extracellular] => ADP [cytosol] + Phosphate [cytosol] + H+ [cytosol] + K+ [cytosol] | several | 3.6.3.10, 3.6.3.12, 7.2.2.d | (PR2_S17_assembly.RAST.CDS.4010 or PR2_S17_assembly.RAST.CDS.769) and (PR2_S17_assembly.RAST.CDS.4009 or PR2_S17_assembly.RAST.CDS.770) and (PR2_S17_assembly.RAST.CDS.4008 or PR2_S17_assembly.RAST.CDS.771) | -
Cob(1)alamin transport via ABC system (periplasm) | H2O [cytosol] + ATP [cytosol] + Cbl [extracellular] => ADP [cytosol] + Phosphate [cytosol] + H+ [cytosol] + Cbl [cytosol] | several | 3.6.3.33 | PR2_S17_assembly.RAST.CDS.4907 | -
maltohexaose transport via ABC system (periplasm) | H2O [cytosol] + ATP [cytosol] + Maltohexaose [extracellular] => ADP [cytosol] + Phosphate [cytosol] + H+ [cytosol] + Maltohexaose [cytosol] | several | - | PR2_S17_assembly.RAST.CDS.3202 or PR2_S17_assembly.RAST.CDS.3202_mRNA | -
hydrogenase (ubiquinone-8: 2 protons) (periplasm) | 2 H+ [cytosol] + H2 [cytosol] + Ubiquinone-8 [cytosol] => 2 H+ [extracellular] + Ubiquinol-8 [cytosol] | several | 1.18.99.1 | PR2_S17_assembly.RAST.CDS.2645 or PR2_S17_assembly.RAST.CDS.2645_mRNA or PR2_S17_assembly.RAST.CDS.3815 or PR2_S17_assembly.RAST.CDS.3815_mRNA | -
Li+:proton antiport | 2 H+ [extracellular] + LITHIUM ION [cytosol] <=> 2 H+ [cytosol] + LITHIUM ION [extracellular] | several | - | PR2_S17_assembly.RAST.CDS.3736 or PR2_S17_assembly.RAST.CDS.3736_mRNA | -
NMN permease (periplasm) | Nicotinamide ribonucleotide [extracellular] <=> Nicotinamide ribonucleotide [cytosol] | several | - | PR2_S17_assembly.RAST.CDS.3747 or PR2_S17_assembly.RAST.CDS.3747_mRNA | -
cobalt (Co+2) transport via diffusion (extracellular to periplasm) | Co2+ [cytosol] <=> Co2+ [extracellular] | several | - | PR2_S17_assembly.RAST.CDS.2190 or PR2_S17_assembly.RAST.CDS.2190_mRNA or PR2_S17_assembly.RAST.CDS.2257 or PR2_S17_assembly.RAST.CDS.2257_mRNA or PR2_S17_assembly.RAST.CDS.4441 or PR2_S17_assembly.RAST.CDS.4441_mRNA | -
D-galactonate transport via proton symport (periplasm) | H+ [extracellular] + D-Galactonate [extracellular] <=> H+ [cytosol] + D-Galactonate [cytosol] | several | - | PR2_S17_assembly.RAST.CDS.2291 or PR2_S17_assembly.RAST.CDS.2291_mRNA | -
Mercury (Hg+2) ABC transporter (periplasm) | H2O [cytosol] + ATP [cytosol] + Hg2+ [cytosol] => ADP [cytosol] + Phosphate [cytosol] + H+ [cytosol] + Hg2+ [extracellular] | several | - | PR2_S17_assembly.RAST.CDS.1357 or PR2_S17_assembly.RAST.CDS.4233 or PR2_S17_assembly.RAST.CDS.5035 or PR2_S17_assembly.RAST.CDS.655 | -
Na+/Propionate symporter (periplasm) | Propionate [extracellular] + Na+ [extracellular] <=> Propionate [cytosol] + Na+ [cytosol] | several | - | PR2_S17_assembly.RAST.CDS.2414 | -
L-threonine efflux transport via proton antiport (periplasm) | H+ [extracellular] + L-Threonine [cytosol] => H+ [cytosol] + L-Threonine [extracellular] | several | - | PR2_S17_assembly.RAST.CDS.3906 or PR2_S17_assembly.RAST.CDS.3906_mRNA | -
L-homoserineserine efflux via proton symport | H+ [extracellular] + L-Homoserine [cytosol] => H+ [cytosol] + L-Homoserine [extracellular] | several | - | PR2_S17_assembly.RAST.CDS.3906 or PR2_S17_assembly.RAST.CDS.3906_mRNA | -
Na+/Acetate symport (periplasm) | Acetate [extracellular] + Na+ [extracellular] <=> Acetate [cytosol] + Na+ [cytosol] | several | - | PR2_S17_assembly.RAST.CDS.5352 or PR2_S17_assembly.RAST.CDS.5352_mRNA | -
acetate reversible transport via proton symport | Acetate [extracellular] + H+ [extracellular] <=> Acetate [cytosol] + H+ [cytosol] | several | 2.A.1.13.- | unknown gene | -
H2Ot5 | H2O [extracellular] <=> H2O [cytosol] | several | - | unknown gene | -
Tetrathionate transport in via proton symport | H+ [extracellular] + Tetrathionate [extracellular] <=> H+ [cytosol] + Tetrathionate [cytosol] | several | - | unknown gene | -
formate transport in via proton symport | Formate [extracellular] + H+ [extracellular] <=> Formate [cytosol] + H+ [cytosol] | several | - | unknown gene | -
ATP phosphohydrolase ferric ion transporting | H2O [cytosol] + ATP [cytosol] + fe3 [extracellular] => ADP [cytosol] + Phosphate [cytosol] + H+ [cytosol] + fe3 [cytosol] | several | 3.6.3.30, 7.2.2.e | unknown gene | -
O2 transport via diffusion | O2 [extracellular] => O2 [cytosol] | several | - | unknown gene | -
R butanediol transport | BDOH [cytosol] <=> BDOH [extracellular] | several | - | unknown gene | -
Methanol diffusion | Methanol [extracellular] <=> Methanol [cytosol] | several | - | unknown gene | -
CO2 transporter via diffusion | CO2 [extracellular] <=> CO2 [cytosol] | several | - | unknown gene | -
ethanol transport via diffusion (extracellular to periplasm) | Ethanol [cytosol] <=> Ethanol [extracellular] | several | - | unknown gene | -
acetaldehyde transport via diffusion (extracellular to periplasm) | Acetaldehyde [cytosol] <=> Acetaldehyde [extracellular] | several | - | unknown gene | -
nitric oxide transport via diffusion (extracellular to periplasm) | NO [cytosol] <=> NO [extracellular] | several | - | unknown gene | -
hydrogen transport via diffusion (extracellular to periplasm) | H2 [cytosol] <=> H2 [extracellular] | several | - | unknown gene | -
nitrious oxide transport via diffusion (extracellular to periplasm) | Nitrous oxide [cytosol] <=> Nitrous oxide [extracellular] | several | - | unknown gene | -
D-lactate transport via proton symport (periplasm) | H+ [extracellular] + D-Lactate [extracellular] <=> H+ [cytosol] + D-Lactate [cytosol] | several | - | unknown gene | -
h2s transport (periplasm) | H2S [cytosol] <=> H2S [extracellular] | several | - | unknown gene | -
sulfite transport via diffusion (extracellular to periplasm) | Sulfite [cytosol] => Sulfite [extracellular] | several | - | unknown gene | -
calcium transport in/out via proton antiporter | Ca2+ [extracellular] + H+ [cytosol] => Ca2+ [cytosol] + H+ [extracellular] | several | 2.A.19.-.- | unknown gene | -
transport of 4-hydroxybenzyl alcohol [extraorganism-cytosol](passive) | 4-Hydroxy-benzylalcohol [cytosol] => 4-Hydroxy-benzylalcohol [extracellular] | several | - | unknown gene | -
Chlorideproton_antiport | H+ [cytosol] + 2 Cl- [extracellular] => H+ [extracellular] + 2 Cl- [cytosol] | several | - | unknown gene | -
L-alanine transport in via proton symport | L-Alanine [extracellular] + H+ [extracellular] => L-Alanine [cytosol] + H+ [cytosol] | several | - | unknown gene | -
Na plus Proline L symporter | L-Proline [extracellular] + Na+ [extracellular] <=> L-Proline [cytosol] + Na+ [cytosol] | several | - | PR2_S17_assembly.RAST.CDS.2414 | -
L-proline transport in via proton symport | H+ [extracellular] + L-Proline [extracellular] <=> H+ [cytosol] + L-Proline [cytosol] | several | - | PR2_S17_assembly.RAST.CDS.1073 or PR2_S17_assembly.RAST.CDS.1073_mRNA or PR2_S17_assembly.RAST.CDS.2812 or PR2_S17_assembly.RAST.CDS.2812_mRNA or PR2_S17_assembly.RAST.CDS.5066 or PR2_S17_assembly.RAST.CDS.5066_mRNA | -
L-proline transport via diffusion (extracellular to periplasm) | L-Proline [cytosol] => L-Proline [extracellular] | several | - | PR2_S17_assembly.RAST.CDS.1073 or PR2_S17_assembly.RAST.CDS.1073_mRNA or PR2_S17_assembly.RAST.CDS.2812 or PR2_S17_assembly.RAST.CDS.2812_mRNA or PR2_S17_assembly.RAST.CDS.5066 or PR2_S17_assembly.RAST.CDS.5066_mRNA | -
nonpolar amino acid transporting ATPase | H2O [cytosol] + ATP [cytosol] + L-Proline [extracellular] => ADP [cytosol] + Phosphate [cytosol] + H+ [cytosol] + L-Proline [cytosol] | several | 3.6.3.22 | (PR2_S17_assembly.RAST.CDS.1860 or PR2_S17_assembly.RAST.CDS.1860_mRNA or PR2_S17_assembly.RAST.CDS.4413 or PR2_S17_assembly.RAST.CDS.4413_mRNA) and (PR2_S17_assembly.RAST.CDS.3594 or PR2_S17_assembly.RAST.CDS.3594_mRNA) and (PR2_S17_assembly.RAST.CDS.3595 or PR2_S17_assembly.RAST.CDS.3595_mRNA) | -
Copper transport via ABC system | H2O [cytosol] + ATP [cytosol] + Cu2+ [extracellular] => ADP [cytosol] + Phosphate [cytosol] + Cu2+ [cytosol] + H+ [cytosol] | several | - | PR2_S17_assembly.RAST.CDS.1357 or PR2_S17_assembly.RAST.CDS.2146 or PR2_S17_assembly.RAST.CDS.4233 or PR2_S17_assembly.RAST.CDS.5035 or PR2_S17_assembly.RAST.CDS.655 | -
Copper transporting ATPase | H2O [cytosol] + ATP [cytosol] + Cu2+ [cytosol] => ADP [cytosol] + Phosphate [cytosol] + Cu2+ [extracellular] + H+ [cytosol] | several | 3.6.3.-, 3.6.3.4, 3.A.3.-.- | PR2_S17_assembly.RAST.CDS.1357 or PR2_S17_assembly.RAST.CDS.2146 or PR2_S17_assembly.RAST.CDS.4233 or PR2_S17_assembly.RAST.CDS.5035 or PR2_S17_assembly.RAST.CDS.655 | -
zinc transport via ABC system | H2O [cytosol] + ATP [cytosol] + Zn2+ [extracellular] => ADP [cytosol] + Phosphate [cytosol] + Zn2+ [cytosol] + H+ [cytosol] | several | 3.A.1.15.-, 7.2.2.s | (PR2_S17_assembly.RAST.CDS.1024 or PR2_S17_assembly.RAST.CDS.1024_mRNA or PR2_S17_assembly.RAST.CDS.893 or PR2_S17_assembly.RAST.CDS.893_mRNA) and (PR2_S17_assembly.RAST.CDS.1023 or PR2_S17_assembly.RAST.CDS.1023_mRNA or PR2_S17_assembly.RAST.CDS.894 or PR2_S17_assembly.RAST.CDS.894_mRNA) and (PR2_S17_assembly.RAST.CDS.1022 or PR2_S17_assembly.RAST.CDS.1022_mRNA or PR2_S17_assembly.RAST.CDS.891 or PR2_S17_assembly.RAST.CDS.891_mRNA) | -
ZN2t4 | Zn2+ [cytosol] + H+ [extracellular] + K+ [extracellular] <=> Zn2+ [extracellular] + H+ [cytosol] + K+ [cytosol] | several | - | PR2_S17_assembly.RAST.CDS.3661 or PR2_S17_assembly.RAST.CDS.3661_mRNA | -
ATP phosphohydrolase polar amino acid importing | H2O [cytosol] + ATP [cytosol] + L-Lysine [extracellular] => ADP [cytosol] + Phosphate [cytosol] + L-Lysine [cytosol] + H+ [cytosol] | several | 3.6.3.21 | (PR2_S17_assembly.RAST.CDS.4678 or PR2_S17_assembly.RAST.CDS.4678_mRNA or PR2_S17_assembly.RAST.CDS.5415 or PR2_S17_assembly.RAST.CDS.5415_mRNA or PR2_S17_assembly.RAST.CDS.615 or PR2_S17_assembly.RAST.CDS.615_mRNA) or ((PR2_S17_assembly.RAST.CDS.4523 or PR2_S17_assembly.RAST.CDS.4523_mRNA) and (PR2_S17_assembly.RAST.CDS.4524 or PR2_S17_assembly.RAST.CDS.4524_mRNA or PR2_S17_assembly.RAST.CDS.4679 or PR2_S17_assembly.RAST.CDS.4679_mRNA or PR2_S17_assembly.RAST.CDS.5416 or PR2_S17_assembly.RAST.CDS.5416_mRNA or PR2_S17_assembly.RAST.CDS.614 or PR2_S17_assembly.RAST.CDS.614_mRNA) and (PR2_S17_assembly.RAST.CDS.4525 or PR2_S17_assembly.RAST.CDS.4525_mRNA or PR2_S17_assembly.RAST.CDS.4680 or PR2_S17_assembly.RAST.CDS.4680_mRNA or PR2_S17_assembly.RAST.CDS.5417 or PR2_S17_assembly.RAST.CDS.5417_mRNA) and (PR2_S17_assembly.RAST.CDS.4682 or PR2_S17_assembly.RAST.CDS.4682_mRNA or PR2_S17_assembly.RAST.CDS.5418 or PR2_S17_assembly.RAST.CDS.5418_mRNA)) | -
L lysine transport out via proton antiport reversible | L-Lysine [cytosol] + H+ [extracellular] => L-Lysine [extracellular] + H+ [cytosol] | several | - | PR2_S17_assembly.RAST.CDS.1933 or PR2_S17_assembly.RAST.CDS.1933_mRNA or PR2_S17_assembly.RAST.CDS.2252 or PR2_S17_assembly.RAST.CDS.2252_mRNA or PR2_S17_assembly.RAST.CDS.2253 or PR2_S17_assembly.RAST.CDS.2253_mRNA or PR2_S17_assembly.RAST.CDS.241 or PR2_S17_assembly.RAST.CDS.241_mRNA or PR2_S17_assembly.RAST.CDS.283 or PR2_S17_assembly.RAST.CDS.283_mRNA or PR2_S17_assembly.RAST.CDS.3664 or PR2_S17_assembly.RAST.CDS.3664_mRNA or PR2_S17_assembly.RAST.CDS.3706 or PR2_S17_assembly.RAST.CDS.3706_mRNA or PR2_S17_assembly.RAST.CDS.3912 or PR2_S17_assembly.RAST.CDS.3912_mRNA or PR2_S17_assembly.RAST.CDS.719 or PR2_S17_assembly.RAST.CDS.719_mRNA or PR2_S17_assembly.RAST.CDS.722 or PR2_S17_assembly.RAST.CDS.722_mRNA | -
thiosulfate transport via ABC system | H2O [cytosol] + ATP [cytosol] + H2S2O3 [extracellular] => ADP [cytosol] + Phosphate [cytosol] + H+ [cytosol] + H2S2O3 [cytosol] | several | 3.6.3.25, 7.3.2.d | (PR2_S17_assembly.RAST.CDS.3427 or PR2_S17_assembly.RAST.CDS.3427_mRNA or PR2_S17_assembly.RAST.CDS.5333 or PR2_S17_assembly.RAST.CDS.5333_mRNA) and (PR2_S17_assembly.RAST.CDS.3430 or PR2_S17_assembly.RAST.CDS.3430_mRNA) | -
thiosulfate transport via diffusion (extracellular to periplasm) | H2S2O3 [cytosol] <=> H2S2O3 [extracellular] | several | - | unknown gene | -
cytochrome-bd oxidase (2 protons translocated) | 0.5 O2 [cytosol] + 4 H+ [cytosol] + cytochrome-bo-red [cytosol] => H2O [cytosol] + 2 H+ [extracellular] + cytochrome-bo-ox [cytosol] | several | - | (PR2_S17_assembly.RAST.CDS.5637 or PR2_S17_assembly.RAST.CDS.5637_mRNA) and (PR2_S17_assembly.RAST.CDS.5635 or PR2_S17_assembly.RAST.CDS.5635_mRNA) and (PR2_S17_assembly.RAST.CDS.5636 or PR2_S17_assembly.RAST.CDS.5636_mRNA) and (PR2_S17_assembly.RAST.CDS.5634 or PR2_S17_assembly.RAST.CDS.5634_mRNA) | -
cytochrome-bo reductase (ubiquinol: 2 protons) | Ubiquinol-8 [cytosol] + cytochrome-bo-ox [cytosol] => 2 H+ [extracellular] + Ubiquinone-8 [cytosol] + cytochrome-bo-red [cytosol] | several | - | (PR2_S17_assembly.RAST.CDS.5637 or PR2_S17_assembly.RAST.CDS.5637_mRNA) and (PR2_S17_assembly.RAST.CDS.5635 or PR2_S17_assembly.RAST.CDS.5635_mRNA) and (PR2_S17_assembly.RAST.CDS.5636 or PR2_S17_assembly.RAST.CDS.5636_mRNA) and (PR2_S17_assembly.RAST.CDS.5634 or PR2_S17_assembly.RAST.CDS.5634_mRNA) | -
cytochrome-bd oxidase (2 protons translocated) | 0.5 O2 [cytosol] + 4 H+ [cytosol] + cytochrome-bd-red [cytosol] => H2O [cytosol] + 2 H+ [extracellular] + cytochrome-bd-ox [cytosol] | several | - | (PR2_S17_assembly.RAST.CDS.2645 or PR2_S17_assembly.RAST.CDS.2645_mRNA or PR2_S17_assembly.RAST.CDS.3815 or PR2_S17_assembly.RAST.CDS.3815_mRNA) and (PR2_S17_assembly.RAST.CDS.2646 or PR2_S17_assembly.RAST.CDS.2646_mRNA or PR2_S17_assembly.RAST.CDS.3816 or PR2_S17_assembly.RAST.CDS.3816_mRNA) | -
cytochrome-bd reductase (ubiquinol: 2 protons) | Ubiquinol-8 [cytosol] + cytochrome-bd-ox [cytosol] => 2 H+ [extracellular] + Ubiquinone-8 [cytosol] + cytochrome-bd-red [cytosol] | several | - | (PR2_S17_assembly.RAST.CDS.2645 or PR2_S17_assembly.RAST.CDS.2645_mRNA or PR2_S17_assembly.RAST.CDS.3815 or PR2_S17_assembly.RAST.CDS.3815_mRNA) and (PR2_S17_assembly.RAST.CDS.2646 or PR2_S17_assembly.RAST.CDS.2646_mRNA or PR2_S17_assembly.RAST.CDS.3816 or PR2_S17_assembly.RAST.CDS.3816_mRNA) | -
cytochrome-bd reductase (menaquinol: 2 protons) | Menaquinol 8 [cytosol] + cytochrome-bd-ox [cytosol] => 2 H+ [extracellular] + Menaquinone 8 [cytosol] + cytochrome-bd-red [cytosol] | several | - | (PR2_S17_assembly.RAST.CDS.2645 or PR2_S17_assembly.RAST.CDS.2645_mRNA or PR2_S17_assembly.RAST.CDS.3815 or PR2_S17_assembly.RAST.CDS.3815_mRNA) and (PR2_S17_assembly.RAST.CDS.2646 or PR2_S17_assembly.RAST.CDS.2646_mRNA or PR2_S17_assembly.RAST.CDS.3816 or PR2_S17_assembly.RAST.CDS.3816_mRNA) | -
cytochrome oxidase cbb3 (Ubiquinol-8: 2 protons) | 0.5 O2 [cytosol] + 4 H+ [cytosol] + cytochrome-cbb-red [cytosol] => H2O [cytosol] + 2 H+ [extracellular] + cytochrome-cbb-ox [cytosol] | several | - | (PR2_S17_assembly.RAST.CDS.2135 or PR2_S17_assembly.RAST.CDS.2135_mRNA or PR2_S17_assembly.RAST.CDS.2139 or PR2_S17_assembly.RAST.CDS.2139_mRNA or PR2_S17_assembly.RAST.CDS.352 or PR2_S17_assembly.RAST.CDS.352_mRNA) and (PR2_S17_assembly.RAST.CDS.2136 or PR2_S17_assembly.RAST.CDS.2136_mRNA or PR2_S17_assembly.RAST.CDS.2140 or PR2_S17_assembly.RAST.CDS.2140_mRNA) and (PR2_S17_assembly.RAST.CDS.2144 or PR2_S17_assembly.RAST.CDS.2144_mRNA or PR2_S17_assembly.RAST.CDS.338 or PR2_S17_assembly.RAST.CDS.338_mRNA) and (PR2_S17_assembly.RAST.CDS.2147 or PR2_S17_assembly.RAST.CDS.2147_mRNA) and (PR2_S17_assembly.RAST.CDS.2138 or PR2_S17_assembly.RAST.CDS.2138_mRNA or PR2_S17_assembly.RAST.CDS.2142 or PR2_S17_assembly.RAST.CDS.2142_mRNA) and (PR2_S17_assembly.RAST.CDS.2137 or PR2_S17_assembly.RAST.CDS.2137_mRNA or PR2_S17_assembly.RAST.CDS.2141 or PR2_S17_assembly.RAST.CDS.2141_mRNA) and PR2_S17_assembly.RAST.CDS.2146 | -
cytochrome oxidase cbb3 (Ubiquinol-8: 2 protons) | Ubiquinol-8 [cytosol] + cytochrome-cbb-ox [cytosol] => 2 H+ [extracellular] + Ubiquinone-8 [cytosol] + cytochrome-cbb-red [cytosol] | several | - | (PR2_S17_assembly.RAST.CDS.2135 or PR2_S17_assembly.RAST.CDS.2135_mRNA or PR2_S17_assembly.RAST.CDS.2139 or PR2_S17_assembly.RAST.CDS.2139_mRNA or PR2_S17_assembly.RAST.CDS.352 or PR2_S17_assembly.RAST.CDS.352_mRNA) and (PR2_S17_assembly.RAST.CDS.2136 or PR2_S17_assembly.RAST.CDS.2136_mRNA or PR2_S17_assembly.RAST.CDS.2140 or PR2_S17_assembly.RAST.CDS.2140_mRNA) and (PR2_S17_assembly.RAST.CDS.2144 or PR2_S17_assembly.RAST.CDS.2144_mRNA or PR2_S17_assembly.RAST.CDS.338 or PR2_S17_assembly.RAST.CDS.338_mRNA) and (PR2_S17_assembly.RAST.CDS.2147 or PR2_S17_assembly.RAST.CDS.2147_mRNA) and (PR2_S17_assembly.RAST.CDS.2138 or PR2_S17_assembly.RAST.CDS.2138_mRNA or PR2_S17_assembly.RAST.CDS.2142 or PR2_S17_assembly.RAST.CDS.2142_mRNA) and (PR2_S17_assembly.RAST.CDS.2137 or PR2_S17_assembly.RAST.CDS.2137_mRNA or PR2_S17_assembly.RAST.CDS.2141 or PR2_S17_assembly.RAST.CDS.2141_mRNA) and PR2_S17_assembly.RAST.CDS.2146 | -